Pathway: Metabolic pathways - Evansella cellulosilytica (part 6 of 7)
KEGG pathway bco01100
Organism: Evansella cellulosilytica (Prokaryotes > Bacteria > Bacilli > Evansella)
Derived from the reference map by orthology, which does not show that the pathway is active here.

Further reactions
  CDP <=> CMP. ATP + CMP <=> ADP + CDP (R00512, EC 2.7.4.25). Catalysed by CMP/dCMP kinase: Bcell_1849.
  dUDP <=> dUMP. ATP + dUMP <=> ADP + dUDP (R02098, EC 2.7.4.9). Catalysed by dTMP kinase: Bcell_0030.
  dUMP <=> dCMP. dCMP + H2O <=> dUMP + Ammonia (R01663, EC 3.5.4.12). Catalysed by dCMP deaminase: Bcell_1576.
  dUTP <=> UTP. UTP + Formate <=> dUTP + CO2 + H2O (R11635, EC 1.1.98.6). Catalysed by ribonucleoside-triphosphate reductase (formate): Bcell_4189.
  CTP <=> dCTP. CTP + Formate <=> dCTP + CO2 + H2O (R11636, EC 1.1.98.6). Catalysed by ribonucleoside-triphosphate reductase (formate): Bcell_4189.
  D-Lysine <=> 6-Amino-2-oxohexanoate. D-Lysine + 2-Oxo acid <=> 6-Amino-2-oxohexanoate + D-Amino acid (R02851, EC 2.6.1.21). Catalysed by D-alanine transaminase: Bcell_3116.
  L-Serine <=> Dehydroalanine. L-Serine <=> Dehydroalanine + H2O (R00590, EC 4.3.1.17). Catalysed by L-serine dehydratase: Bcell_2540, Bcell_2541.
  L-Serine <=> 5,10-Methylenetetrahydromethanopterin. L-Serine + 5,6,7,8-Tetrahydromethanopterin <=> 5,10-Methylenetetrahydromethanopterin + Glycine + H2O (R09099, EC 2.1.2.1). Catalysed by glycine hydroxymethyltransferase: Bcell_4082.
  Chitin <=> N-Acetyl-D-glucosamine. Chitin + H2O <=> N-Acetyl-D-glucosamine + Chitin (R01206, EC 3.2.1.14). Catalysed by chitinase: Bcell_0481.
  Chitin <=> Chitobiose. Chitin + H2O <=> Chitobiose + Chitin (R02334, EC 3.2.1.14). Catalysed by chitinase: Bcell_0481.
  Chitobiose <=> N-Acetyl-D-glucosamine. Chitobiose + H2O <=> 2 N-Acetyl-D-glucosamine (R00022, EC 3.2.1.52). Catalysed by beta-N-acetylhexosaminidase: Bcell_3708, Bcell_3759; hexosaminidase: Bcell_3703.
  Uroporphyrinogen I <=> Coproporphyrinogen I. Uroporphyrinogen I <=> Coproporphyrinogen I + 4 CO2 (R04972, EC 4.1.1.37). Catalysed by uroporphyrinogen decarboxylase: Bcell_1479.
  Heme <=> Heme O. Heme + H2O + trans,trans-Farnesyl diphosphate <=> Heme O + Diphosphate (R07411, EC 2.5.1.141). Catalysed by heme o synthase: Bcell_2315, Bcell_2641.
  Heme O <=> Heme A. Heme O + H2O + 2 Acceptor <=> Heme A + 2 Reduced acceptor (R07412, EC 1.17.99.9). Catalysed by heme a synthase: Bcell_2642.
  L-Proline <=> Hydroxyproline. L-Proline + 2-Oxoglutarate + Oxygen <=> Hydroxyproline + Succinate + CO2 (R01252, EC 1.14.11.2). Catalysed by prolyl 4-hydroxylase: Bcell_0583.
  Hydroxyproline <=> L-1-Pyrroline-3-hydroxy-5-carboxylate. Hydroxyproline + NAD+ <=> L-1-Pyrroline-3-hydroxy-5-carboxylate + NADH + H+ (R03291, EC 1.5.1.2). Catalysed by pyrroline-5-carboxylate reductase: Bcell_1765, Bcell_3311.
  Hydroxyproline <=> L-1-Pyrroline-3-hydroxy-5-carboxylate. Hydroxyproline + NADP+ <=> L-1-Pyrroline-3-hydroxy-5-carboxylate + NADPH + H+ (R03293, EC 1.5.1.2). Catalysed by pyrroline-5-carboxylate reductase: Bcell_1765, Bcell_3311.
  alpha-D-Ribose 1-phosphate <=> D-Ribose 5-phosphate (R01057, EC 5.4.2.2, 5.4.2.7). Catalysed by phosphoglucomutase: Bcell_3661; phosphopentomutase: Bcell_1788.
  UMP <=> UTP. UTP + H2O <=> UMP + Diphosphate (R00662, EC 3.6.1.-). Catalysed by nucleoside triphosphate pyrophosphatase: Bcell_3092.
  UMP <=> Uridine. UMP + H2O <=> Uridine + Orthophosphate (R00963, EC 3.1.3.5, 3.1.3.-). Catalysed by 5'-nucleotidase: Bcell_3429; pyrimidine 5'-nucleotidase: Bcell_1658.
  UMP <=> Uracil. UMP + Diphosphate <=> Uracil + 5-Phospho-alpha-D-ribose 1-diphosphate (R00966, EC 2.4.2.9). Catalysed by uracil phosphoribosyltransferase: Bcell_4080; pyrimidine operon attenuation protein / uracil phosphoribosyltransferase: Bcell_2572.
  UMP <=> Uridine. UTP + Uridine <=> UDP + UMP (R00967). Catalysed by uridine kinase: Bcell_1534.
  UMP <=> Uridine. GTP + Uridine <=> GDP + UMP (R00968, EC 2.7.1.48). Catalysed by uridine kinase: Bcell_1534.
  UMP <=> Uridine. ITP + Uridine <=> IDP + UMP (R00970). Catalysed by uridine kinase: Bcell_1534.
  UMP <=> Uridine. dGTP + Uridine <=> dGDP + UMP (R01880). Catalysed by uridine kinase: Bcell_1534.
  UMP <=> Uridine. dTTP + Uridine <=> dTDP + UMP (R02097). Catalysed by uridine kinase: Bcell_1534.
  UMP <=> Uridine. dCTP + Uridine <=> dCDP + UMP (R02327). Catalysed by uridine kinase: Bcell_1534.
  UMP <=> Uridine. dUTP + Uridine <=> dUDP + UMP (R02332). Catalysed by uridine kinase: Bcell_1534.
  Thiamin diphosphate <=> Thiamin monophosphate. Thiamin diphosphate + H2O <=> Thiamin monophosphate + Orthophosphate (R00615, EC 3.6.1.-). Catalysed by ribosome biogenesis GTPase / thiamine phosphate phosphatase: Bcell_2548, Bcell_4162.
  Thiamin diphosphate <=> Thiamin triphosphate. Thiamin diphosphate + ADP <=> Thiamin triphosphate + AMP (R11319, EC 2.7.4.3). Catalysed by adenylate kinase: Bcell_0143.
  Inositol 1-phosphate <=> myo-Inositol. Inositol 1-phosphate + H2O <=> myo-Inositol + Orthophosphate (R01185, EC 3.1.3.25). Catalysed by myo-inositol-1(or 4)-monophosphatase: Bcell_2654.
  2,4,6/3,5-Pentahydroxycyclohexanone <=> 3D-3,5/4-Trihydroxycyclohexane-1,2-dione. 2,4,6/3,5-Pentahydroxycyclohexanone <=> 3D-3,5/4-Trihydroxycyclohexane-1,2-dione + H2O (R02782, EC 4.2.1.44). Catalysed by inosose dehydratase: Bcell_0372.
  Menaquinone <=> Menaquinol. Menaquinone + H+ + NADH <=> Menaquinol + NAD+ (R02964, EC 1.6.5.2). Catalysed by NAD(P)H dehydrogenase (quinone): Bcell_0819; NAD(P)H dehydrogenase (quinone): Bcell_0265, Bcell_0495.
  2-Polyprenyl-6-methoxy-1,4-benzoquinone <=> 2-Polyprenyl-3-methyl-6-methoxy-1,4-benzoquinone. 2-Polyprenyl-6-methoxy-1,4-benzoquinone + S-Adenosyl-L-methionine <=> 2-Polyprenyl-3-methyl-6-methoxy-1,4-benzoquinone + S-Adenosyl-L-homocysteine (R08774). Catalysed by demethylmenaquinone methyltransferase / 2-methoxy-6-polyprenyl-1,4-benzoquinol methylase: Bcell_1866.
  Links Ubiquinol and Ubiquinone. 2 Ubiquinol + Oxygen + 4 H+ <=> 2 Ubiquinone + 2 H2O + 4 H+ (R11325, EC 7.1.1.7). Catalysed by cytochrome bd ubiquinol oxidase subunit I: Bcell_0256, Bcell_2355; cytochrome bd ubiquinol oxidase subunit II: Bcell_0255, Bcell_2356.
  Carboxynorspermidine <=> Norspermidine. Carboxynorspermidine <=> Norspermidine + CO2 (R09082, EC 4.1.1.96). Catalysed by carboxynorspermidine decarboxylase: Bcell_0576.
  meso-2,6-Diaminoheptanedioate <=> UDP-N-acetylmuramoyl-L-alanyl-gamma-D-glutamyl-meso-2,6-diaminopimelate. ATP + UDP-N-acetylmuramoyl-L-alanyl-D-glutamate + meso-2,6-Diaminoheptanedioate <=> ADP + Orthophosphate + UDP-N-acetylmuramoyl-L-alanyl-gamma-D-glutamyl-meso-2,6-diaminopimelate (R02788, EC 6.3.2.13). Catalysed by UDP-N-acetylmuramoyl-L-alanyl-D-glutamate--2,6-diaminopimelate ligase: Bcell_2596.
  UDP-N-acetylmuramoyl-L-alanyl-gamma-D-glutamyl-meso-2,6-diaminopimelate <=> UDP-N-acetylmuramoyl-L-alanyl-D-glutamyl-6-carboxy-L-lysyl-D-alanyl-D-alanine. ATP + UDP-N-acetylmuramoyl-L-alanyl-gamma-D-glutamyl-meso-2,6-diaminopimelate + D-Alanyl-D-alanine <=> ADP + Orthophosphate + UDP-N-acetylmuramoyl-L-alanyl-D-glutamyl-6-carboxy-L-lysyl-D-alanyl-D-alanine (R04617, EC 6.3.2.10). Catalysed by UDP-N-acetylmuramoyl-tripeptide--D-alanyl-D-alanine ligase: Bcell_2595, Bcell_2821, Bcell_3338.
  UDP-N-acetylmuramoyl-L-alanyl-D-glutamyl-6-carboxy-L-lysyl-D-alanyl-D-alanine <=> Undecaprenyl-diphospho-N-acetylmuramoyl-L-alanyl-D-glutamyl-meso-2,6-diaminopimeloyl-D-alanyl-D-alanine. UDP-N-acetylmuramoyl-L-alanyl-D-glutamyl-6-carboxy-L-lysyl-D-alanyl-D-alanine + di-trans,poly-cis-Undecaprenyl phosphate <=> UMP + Undecaprenyl-diphospho-N-acetylmuramoyl-L-alanyl-D-glutamyl-meso-2,6-diaminopimeloyl-D-alanyl-D-alanine (R05630, EC 2.7.8.13). Catalysed by phospho-N-acetylmuramoyl-pentapeptide-transferase: Bcell_2594.
  Undecaprenyl-diphospho-N-acetylmuramoyl-L-alanyl-D-glutamyl-meso-2,6-diaminopimeloyl-D-alanyl-D-alanine <=> Undecaprenyl-diphospho-N-acetylmuramoyl-(N-acetylglucosamine)-L-alanyl-D-glutamyl-meso-2,6-diaminopimeloyl-D-alanyl-D-alanine. Undecaprenyl-diphospho-N-acetylmuramoyl-L-alanyl-D-glutamyl-meso-2,6-diaminopimeloyl-D-alanyl-D-alanine + UDP-N-acetyl-alpha-D-glucosamine <=> Undecaprenyl-diphospho-N-acetylmuramoyl-(N-acetylglucosamine)-L-alanyl-D-glutamyl-meso-2,6-diaminopimeloyl-D-alanyl-D-alanine + UDP (R05032, EC 2.4.1.227). Catalysed by UDP-N-acetylglucosamine--N-acetylmuramyl-(pentapeptide) pyrophosphoryl-undecaprenol N-acetylglucosamine transferase: Bcell_0892.
  Sucrose <=> D-Glucose + D-Fructose. Sucrose + H2O <=> D-Fructose + D-Glucose (R00801, EC 3.2.1.20). Catalysed by alpha-glucosidase: Bcell_0491, Bcell_3789.
  alpha,alpha'-Trehalose 6-phosphate <=> D-Glucose. H2O + alpha,alpha'-Trehalose 6-phosphate <=> D-Glucose + D-Glucose 6-phosphate (R00837, EC 3.2.1.93). Catalysed by trehalose-6-phosphate hydrolase: Bcell_0921.
  Cellobiose <=> D-Glucose. Cellobiose + H2O <=> 2 D-Glucose (R00306, EC 3.2.1.21). Catalysed by beta-glucosidase: Bcell_0705, Bcell_4264; beta-glucosidase: Bcell_0282.
  Cellobiose <=> D-Glucose 1-phosphate. Cellobiose + Orthophosphate <=> D-Glucose 1-phosphate + D-Glucose (R00952, EC 2.4.1.20). Catalysed by cellobiose phosphorylase: Bcell_2329.
  Cellulose <=> Cellodextrin. Cellulose + H2O <=> Cellulose + Cellodextrin (R11307, EC 3.2.1.4). Catalysed by endoglucanase: Bcell_0437, Bcell_0438, Bcell_1191, Bcell_3370, Bcell_3371, Bcell_3391.
  Cellodextrin <=> Cellobiose. Cellodextrin + (n-2) H2O <=> (n-2) D-Glucose + Cellobiose (R02887, EC 3.2.1.21). Catalysed by beta-glucosidase: Bcell_0705, Bcell_4264; beta-glucosidase: Bcell_0282.
  Cellodextrin <=> Cellobiose (R11308, EC 3.2.1.4). Catalysed by endoglucanase: Bcell_0437, Bcell_0438, Bcell_1191, Bcell_3370, Bcell_3371, Bcell_3391.
  beta-D-Glucoside <=> D-Glucose. beta-D-Glucoside + H2O <=> D-Glucose + ROH (R03527, EC 3.2.1.21). Catalysed by beta-glucosidase: Bcell_0705, Bcell_4264; beta-glucosidase: Bcell_0282.
  D-Glucuronolactone <=> D-Glucarate. D-Glucuronolactone + NAD+ + 2 H2O <=> D-Glucarate + NADH + H+ (R02957, EC 1.2.1.3). Catalysed by aldehyde dehydrogenase (NAD+): Bcell_0784.
  2,5-Dioxopentanoate <=> 2-Oxoglutarate. 2,5-Dioxopentanoate + NAD+ + H2O <=> 2-Oxoglutarate + NADH + H+ (R11768, EC 1.2.1.-). Catalysed by alpha-ketoglutaric semialdehyde dehydrogenase: Bcell_1345.
  L-Arabinose <=> L-Ribulose (R01761, EC 5.3.1.4). Catalysed by L-arabinose isomerase: Bcell_1213.
  O-Succinyl-L-homoserine <=> 2-Oxobutanoate. O-Succinyl-L-homoserine + H2O <=> 2-Oxobutanoate + Succinate + Ammonia (R00999, EC 2.5.1.48). Catalysed by cystathionine gamma-synthase: Bcell_3347, Bcell_3359.
  O-Succinyl-L-homoserine <=> L-Homocysteine. O-Succinyl-L-homoserine + Hydrogen sulfide <=> L-Homocysteine + Succinate (R01288, EC 2.5.1.48). Catalysed by cystathionine gamma-synthase: Bcell_3347, Bcell_3359.
  Indole-3-acetaldehyde <=> Indole-3-acetate. Indole-3-acetaldehyde + NAD+ + H2O <=> Indole-3-acetate + NADH + H+ (R02678, EC 1.2.1.3). Catalysed by aldehyde dehydrogenase (NAD+): Bcell_0784.
  (Indol-3-yl)acetamide <=> Indole-3-acetate. (Indol-3-yl)acetamide + H2O <=> Indole-3-acetate + Ammonia (R03096, EC 3.5.1.4). Catalysed by amidase: Bcell_0412, Bcell_0888, Bcell_1240, Bcell_3835.
  Formylanthranilate <=> Anthranilate. Formylanthranilate + H2O <=> Formate + Anthranilate (R00988, EC 3.5.1.9). Catalysed by arylformamidase: Bcell_3668.
  3-Hydroxyanthranilate <=> Cinnavalininate. 2 3-Hydroxyanthranilate + 4 Oxygen <=> Cinnavalininate + 2 Superoxide + 2 Hydrogen peroxide + 2 H+ (R02670, EC 1.11.1.21, 1.11.1.6). Catalysed by catalase: Bcell_0008; catalase-peroxidase: Bcell_0468.
  Nicotinate D-ribonucleotide <=> Nicotinate. Nicotinate D-ribonucleotide + Diphosphate + ADP + Orthophosphate <=> Nicotinate + 5-Phospho-alpha-D-ribose 1-diphosphate + ATP + H2O + H+ (R01724, EC 6.3.4.21). Catalysed by nicotinate phosphoribosyltransferase: Bcell_3282.
  Nicotinate D-ribonucleotide <=> Nicotinate D-ribonucleoside. Nicotinate D-ribonucleotide + H2O <=> Nicotinate D-ribonucleoside + Orthophosphate (R03346, EC 3.1.3.5). Catalysed by 5'-nucleotidase: Bcell_3429.
  Nicotinate D-ribonucleoside <=> Nicotinate. Nicotinate D-ribonucleoside + Orthophosphate <=> Nicotinate + alpha-D-Ribose 1-phosphate + H+ (R02295, EC 2.4.2.1). Catalysed by purine-nucleoside phosphorylase: Bcell_1789, Bcell_1790; purine-nucleoside phosphorylase: Bcell_1552.
  NAD+ <=> NADP+. ATP + NAD+ <=> ADP + NADP+ (R00104, EC 2.7.1.23). Catalysed by NAD+ kinase: Bcell_2892, Bcell_3251.
  dGDP <=> dGTP. dGTP + Pyruvate <=> dGDP + Phosphoenolpyruvate (R01858, EC 2.7.1.40). Catalysed by pyruvate kinase: Bcell_3224.
  dGDP <=> dGMP. ATP + dGMP <=> ADP + dGDP (R02090, EC 2.7.4.8). Catalysed by guanylate kinase: Bcell_2557, Bcell_3758.
  dCDP <=> dCMP. ATP + dCMP <=> ADP + dCDP (R01665, EC 2.7.4.25). Catalysed by CMP/dCMP kinase: Bcell_1849.
  4-Methyl-2-oxopentanoate <=> L-Leucine. L-Leucine + H2O + NAD+ <=> 4-Methyl-2-oxopentanoate + Ammonia + NADH + H+ (R01088, EC 1.4.1.9). Catalysed by leucine dehydrogenase: Bcell_1731.
  Links Enzyme N6-(lipoyl)lysine + 4-Methyl-2-oxopentanoate and [Dihydrolipoyllysine-residue (2-methylpropanoyl)transferase] S-(3-methylbutanoyl)dihydrolipoyllysine. 4-Methyl-2-oxopentanoate + Enzyme N6-(lipoyl)lysine <=> [Dihydrolipoyllysine-residue (2-methylpropanoyl)transferase] S-(3-methylbutanoyl)dihydrolipoyllysine + CO2 (R01702, EC 1.2.4.4). Catalysed by 2-oxoisovalerate dehydrogenase E1 component subunit alpha: Bcell_1734; 2-oxoisovalerate dehydrogenase E1 component subunit beta: Bcell_1735.
  1,4-beta-D-Mannan <=> D-Mannose. 1,4-beta-D-Mannan + (n-1) H2O <=> n D-Mannose (R01332, EC 3.2.1.78). Catalysed by mannan endo-1,4-beta-mannosidase: Bcell_1368.
  L-Alanine <=> Pyruvate. L-Alanine + NAD+ + H2O <=> Pyruvate + Ammonia + NADH + H+ (R00396, EC 1.4.1.1). Catalysed by alanine dehydrogenase: Bcell_2864.
  L-Alanine <=> D-Alanine (R00401, EC 5.1.1.1). Catalysed by alanine racemase: Bcell_0339.
  2,3-Dihydroxytoluene <=> 2-Hydroxy-6-keto-2,4-heptadienoate. 2,3-Dihydroxytoluene + Oxygen <=> 2-Hydroxy-6-keto-2,4-heptadienoate (R04089, EC 1.13.11.2). Catalysed by catechol 2,3-dioxygenase: Bcell_1320.
  L-Citrulline <=> L-Arginine. L-Arginine + H2O <=> L-Citrulline + Ammonia (R00552, EC 3.5.3.6). Catalysed by arginine deiminase: Bcell_4186.
  N(omega)-Hydroxyarginine <=> Nitric oxide. 2 N(omega)-Hydroxyarginine + Reduced flavodoxin + 2 Oxygen <=> 2 L-Citrulline + 2 Nitric oxide + Oxidized flavodoxin + 2 H2O (R11713, EC 1.14.14.47). Catalysed by nitric-oxide synthase, bacterial: Bcell_0737.
  4-Guanidinobutanamide <=> 4-Guanidinobutanoate. 4-Guanidinobutanamide + H2O <=> 4-Guanidinobutanoate + Ammonia (R03180, EC 3.5.1.4). Catalysed by amidase: Bcell_0412, Bcell_0888, Bcell_1240, Bcell_3835.
  D-Arginine <=> 5-Guanidino-2-oxopentanoate. D-Arginine + 2-Oxo acid <=> 5-Guanidino-2-oxopentanoate + D-Amino acid (R02924, EC 2.6.1.21). Catalysed by D-alanine transaminase: Bcell_3116.
  L-Arginine <=> N(omega)-Hydroxyarginine. 2 L-Arginine + 2 Reduced flavodoxin + 2 Oxygen <=> 2 N(omega)-Hydroxyarginine + 2 Oxidized flavodoxin + 2 H2O (R11712, EC 1.14.14.47). Catalysed by nitric-oxide synthase, bacterial: Bcell_0737.
  L-Citrulline <=> L-Arginine. 2 L-Arginine + 3 Reduced flavodoxin + 4 Oxygen <=> 2 L-Citrulline + 2 Nitric oxide + 3 Oxidized flavodoxin + 4 H2O (R11711, EC 1.14.14.47). Catalysed by nitric-oxide synthase, bacterial: Bcell_0737.
  Indole <=> L-Tryptophan. L-Serine + Indole <=> L-Tryptophan + H2O (R00674, EC 4.2.1.20). Catalysed by tryptophan synthase alpha chain: Bcell_1880; tryptophan synthase beta chain: Bcell_0516, Bcell_1879.
  D-Gluconic acid <=> 6-Phospho-D-gluconate. ATP + D-Gluconic acid <=> ADP + 6-Phospho-D-gluconate (R01737, EC 2.7.1.12). Catalysed by gluconokinase: Bcell_2841.
  O-Phospho-L-serine <=> L-Cysteine. O-Phospho-L-serine + Hydrogen sulfide <=> L-Cysteine + Orthophosphate (R07274, EC 2.5.1.47). Catalysed by cysteine synthase: Bcell_0073, Bcell_3300, Bcell_3348.
  Thiamine <=> 5-(2-Hydroxyethyl)-4-methylthiazole + 4-Amino-5-hydroxymethyl-2-methylpyrimidine. Thiamine + H2O <=> 4-Amino-5-hydroxymethyl-2-methylpyrimidine + 5-(2-Hydroxyethyl)-4-methylthiazole + H+ (R02133, EC 3.5.99.2). Catalysed by thiaminase (transcriptional activator TenA): Bcell_4225.
  4-Amino-5-aminomethyl-2-methylpyrimidine <=> 4-Amino-5-hydroxymethyl-2-methylpyrimidine. 4-Amino-5-aminomethyl-2-methylpyrimidine + H2O <=> 4-Amino-5-hydroxymethyl-2-methylpyrimidine + Ammonia (R09993, EC 3.5.99.2). Catalysed by thiaminase (transcriptional activator TenA): Bcell_4225.
  Thymine <=> Thymidine. Thymidine + Orthophosphate <=> Thymine + 2-Deoxy-D-ribose 1-phosphate (R01570, EC 2.4.2.2). Catalysed by pyrimidine-nucleoside phosphorylase: Bcell_1791.
  Thymidine <=> dTMP. ATP + Thymidine <=> ADP + dTMP (R01567, EC 2.7.1.21). Catalysed by thymidine kinase: Bcell_4099.
  dTTP <=> dTMP. dTTP + H2O <=> dTMP + Diphosphate (R11323, EC 3.6.1.-). Catalysed by nucleoside triphosphate pyrophosphatase: Bcell_3092.
  Thymidine <=> dTMP. dTMP + H2O <=> Thymidine + Orthophosphate (R01569, EC 3.1.3.5, 3.1.3.-). Catalysed by 5'-nucleotidase: Bcell_3429; pyrimidine 5'-nucleotidase: Bcell_1658.
  Coenzyme F420 <=> Coenzyme F420-3. ATP + Coenzyme F420 + L-Glutamate <=> ADP + Coenzyme F420-3 + Orthophosphate (R09401, EC 6.3.2.32). Catalysed by gamma-F420-2:alpha-L-glutamate ligase: Bcell_3109, Bcell_3110.
  3-Hydroxypimeloyl-CoA <=> 3-Oxopimeloyl-CoA. 3-Hydroxypimeloyl-CoA + NAD+ <=> 3-Oxopimeloyl-CoA + NADH + H+ (R05305, EC 1.1.1.35). Catalysed by 3-hydroxyacyl-CoA dehydrogenase: Bcell_3450.
  3-Oxopimeloyl-CoA <=> Glutaryl-CoA. 3-Oxopimeloyl-CoA + CoA <=> Glutaryl-CoA + Acetyl-CoA (R05586, EC 2.3.1.16). Catalysed by acetyl-CoA acyltransferase: Bcell_3449.
  Biotin <=> Biotinyl-5'-AMP. ATP + Biotin <=> Diphosphate + Biotinyl-5'-AMP (R01074, EC 6.3.4.15). Catalysed by BirA family transcriptional regulator, biotin operon repressor / biotin---[acetyl-CoA-carboxylase] ligase: Bcell_1902.
  Biotinyl-5'-AMP <=> Holo-[carboxylase]. Biotinyl-5'-AMP + Apo-[carboxylase] <=> AMP + Holo-[carboxylase] (R05145, EC 6.3.4.15). Catalysed by BirA family transcriptional regulator, biotin operon repressor / biotin---[acetyl-CoA-carboxylase] ligase: Bcell_1902.
  (S)-Allantoin <=> (R)(-)-Allantoin (R03925, EC 5.1.99.3). Catalysed by allantoin racemase: Bcell_3746.
  Allantoate <=> (S)-Ureidoglycine. Allantoate + H2O <=> (S)-Ureidoglycine + Ammonia + CO2 (R02423, EC 3.5.3.9). Catalysed by allantoate deiminase: Bcell_3741.
  HCO3- <=> CO2. HCO3- + H+ <=> CO2 + H2O (R10092, EC 4.2.1.1). Catalysed by carbonic anhydrase: Bcell_1322.
  Starch <=> Dextrin. Starch <=> Dextrin + Maltose (R02112, EC 3.2.1.1). Catalysed by alpha-amylase: Bcell_3787.
  Maltodextrin <=> Maltose. Maltodextrin + H2O <=> Maltose (R11262, EC 3.2.1.1). Catalysed by alpha-amylase: Bcell_3787.
  Maltose <=> D-Glucose. Maltose + H2O <=> 2 D-Glucose (R00028, EC 3.2.1.20). Catalysed by alpha-glucosidase: Bcell_0491, Bcell_3789.
  S-Adenosyl-L-homocysteine <=> S-Inosyl-L-homocysteine. S-Adenosyl-L-homocysteine + H2O <=> S-Inosyl-L-homocysteine + Ammonia (R00193, EC 3.5.4.28). Catalysed by 5-methylthioadenosine/S-adenosylhomocysteine deaminase: Bcell_0730, Bcell_1909.
  4a-Hydroxytetrahydrobiopterin <=> Dihydrobiopterin. 4a-Hydroxytetrahydrobiopterin <=> Dihydrobiopterin + H2O (R04734, EC 4.2.1.96). Catalysed by 4a-hydroxytetrahydrobiopterin dehydratase: Bcell_0694.
  Tetrahydrobiopterin <=> 7,8-Dihydrobiopterin. Tetrahydrobiopterin + NADP+ <=> 7,8-Dihydrobiopterin + NADPH + H+ (R11765, EC 1.5.1.3). Catalysed by dihydrofolate reductase: Bcell_3425.
  Naringenin <=> Naringenin 7-O-beta-D-glucoside. Naringenin 7-O-beta-D-glucoside + H2O <=> Naringenin + beta-D-Glucose (R13081, EC 3.2.1.21). Catalysed by beta-glucosidase: Bcell_0705, Bcell_4264; beta-glucosidase: Bcell_0282.
  (S)-4-Hydroxymandelonitrile <=> Dhurrin. Dhurrin + H2O <=> (S)-4-Hydroxymandelonitrile + beta-D-Glucose (R10035, EC 3.2.1.21). Catalysed by beta-glucosidase: Bcell_0705, Bcell_4264; beta-glucosidase: Bcell_0282.
  N-Acylsphingosine <=> Glucosylceramide. Glucosylceramide + H2O <=> D-Glucose + N-Acylsphingosine (R01498, EC 3.2.1.45). Catalysed by glucosylceramidase: Bcell_0689, Bcell_0821, Bcell_3504, Bcell_3505.
  Reduced FMN <=> FMN. Reduced FMN + NADP+ <=> FMN + NADPH + H+ (R05706, EC 1.5.1.38, 1.5.1.39). Catalysed by FMN reductase (NADPH): Bcell_2689; FMN reductase [NAD(P)H]: Bcell_0803.
  Reduced FMN <=> Prenylated FMNH2. Dimethylallyl phosphate + Reduced FMN <=> Prenylated FMNH2 + Orthophosphate (R11225, EC 2.5.1.129). Catalysed by flavin prenyltransferase: Bcell_1868.
  L-Ribulose 5-phosphate <=> L-Ribulose. ATP + L-Ribulose <=> ADP + L-Ribulose 5-phosphate (R02439, EC 2.7.1.16). Catalysed by L-ribulokinase: Bcell_1212.
  S-(Hydroxymethyl)glutathione <=> S-Formylglutathione. S-(Hydroxymethyl)glutathione + NAD+ <=> S-Formylglutathione + NADH + H+ (R06983, EC 1.1.1.284). Catalysed by S-(hydroxymethyl)glutathione dehydrogenase / alcohol dehydrogenase: Bcell_3340.
  Molybdoenzyme molybdenum cofactor <=> Guanylyl molybdenum cofactor. Molybdoenzyme molybdenum cofactor + GTP <=> Guanylyl molybdenum cofactor + Diphosphate (R11581, EC 2.7.7.77). Catalysed by molybdenum cofactor guanylyltransferase: Bcell_3330.
  Molybdoenzyme molybdenum cofactor <=> Cytidylyl molybdenum cofactor. Molybdoenzyme molybdenum cofactor + CTP <=> Cytidylyl molybdenum cofactor + Diphosphate (R11582, EC 2.7.7.76). Catalysed by molybdenum cofactor cytidylyltransferase: Bcell_0885.
  Ureidoacrylate <=> Aminoacrylate. Ureidoacrylate + H2O <=> Aminoacrylate + Carbamate (R09980, EC 3.5.1.110). Catalysed by ureidoacrylate peracid hydrolase: Bcell_1238.
  5-Oxoproline <=> L-Glutamate. ATP + 5-Oxoproline + 2 H2O <=> ADP + Orthophosphate + L-Glutamate (R00251, EC 3.5.2.9). Catalysed by 5-oxoprolinase (ATP-hydrolysing) subunit A: Bcell_4165.
  Propanoate <=> Propanoyl-CoA. ATP + Propanoate + CoA <=> AMP + Diphosphate + Propanoyl-CoA (R00925, EC 6.2.1.1). Catalysed by acetyl-CoA synthetase: Bcell_1949.
  Propanoate <=> Propanoyl phosphate. ATP + Propanoate <=> ADP + Propanoyl phosphate (R01353, EC 2.7.2.1). Catalysed by acetate kinase: Bcell_3245.
  D-Tagatose 6-phosphate <=> D-Tagatose 1,6-bisphosphate. D-Tagatose 6-phosphate + ATP <=> D-Tagatose 1,6-bisphosphate + ADP (R03236, EC 2.7.1.11). Catalysed by 6-phosphofructokinase 1: Bcell_2196, Bcell_3225.
  D-Tagatose 6-phosphate <=> D-Tagatose 1,6-bisphosphate. CTP + D-Tagatose 6-phosphate <=> CDP + D-Tagatose 1,6-bisphosphate (R03237, EC 2.7.1.11). Catalysed by 6-phosphofructokinase 1: Bcell_2196, Bcell_3225.
  D-Tagatose 6-phosphate <=> D-Tagatose 1,6-bisphosphate. UTP + D-Tagatose 6-phosphate <=> UDP + D-Tagatose 1,6-bisphosphate (R03238, EC 2.7.1.11). Catalysed by 6-phosphofructokinase 1: Bcell_2196, Bcell_3225.
  D-Tagatose 6-phosphate <=> D-Tagatose 1,6-bisphosphate. ITP + D-Tagatose 6-phosphate <=> IDP + D-Tagatose 1,6-bisphosphate (R03239, EC 2.7.1.11). Catalysed by 6-phosphofructokinase 1: Bcell_2196, Bcell_3225.
  myo-Inositol 4-phosphate <=> myo-Inositol. myo-Inositol 4-phosphate + H2O <=> myo-Inositol + Orthophosphate (R01186, EC 3.1.3.25). Catalysed by myo-inositol-1(or 4)-monophosphatase: Bcell_2654.
  Agmatine <=> N-Carbamoylputrescine. Agmatine + H2O <=> N-Carbamoylputrescine + Ammonia (R01416, EC 3.5.3.12). Catalysed by agmatine deiminase: Bcell_4237.
  N-Carbamoylputrescine <=> Putrescine. N-Carbamoylputrescine + H2O <=> Putrescine + CO2 + Ammonia (R01152, EC 3.5.1.53). Catalysed by N-carbamoylputrescine amidase: Bcell_4236.
  4-Aminobutyraldehyde <=> 4-Aminobutanoate. 4-Aminobutyraldehyde + NADP+ + H2O <=> 4-Aminobutanoate + NADPH + H+ (R01986, EC 1.2.1.3). Catalysed by aldehyde dehydrogenase (NAD+): Bcell_0784.
  4-Aminobutyraldehyde <=> 4-Aminobutanoate. 4-Aminobutyraldehyde + NAD+ + H2O <=> 4-Aminobutanoate + NADH + H+ (R02549, EC 1.2.1.3). Catalysed by aldehyde dehydrogenase (NAD+): Bcell_0784.
  Putrescine <=> N-Acetylputrescine. Acetyl-CoA + Putrescine <=> CoA + N-Acetylputrescine (R01154, EC 2.3.1.57). Catalysed by diamine N-acetyltransferase: Bcell_1022.
  Carboxyspermidine <=> Spermidine. Carboxyspermidine <=> Spermidine + CO2 (R09081, EC 4.1.1.96). Catalysed by carboxynorspermidine decarboxylase: Bcell_0576.
  Agmatine <=> N1-[(S)-3-amino-3-carboxypropyl]agmatine. N1-[(S)-3-amino-3-carboxypropyl]agmatine + NADP+ + H2O <=> Agmatine + L-Aspartate 4-semialdehyde + NADPH + H+ (R13291, EC 1.5.1.55). Catalysed by carboxyaminopropylagmatine dehydrogenase: Bcell_0577.
  5-Hydroxy-N-formylkynurenine <=> 5-Hydroxykynurenine. 5-Hydroxy-N-formylkynurenine + H2O <=> 5-Hydroxykynurenine + Formate (R04911, EC 3.5.1.9). Catalysed by arylformamidase: Bcell_3668.
  3,4-Dihydroxymandelaldehyde <=> 3,4-Dihydroxyphenylethyleneglycol. 3,4-Dihydroxyphenylethyleneglycol + NAD+ <=> 3,4-Dihydroxymandelaldehyde + NADH + H+ (R04880, EC 1.1.1.1). Catalysed by S-(hydroxymethyl)glutathione dehydrogenase / alcohol dehydrogenase: Bcell_3340; acetaldehyde dehydrogenase / alcohol dehydrogenase: Bcell_1976.
  Creatinine <=> N-Methylhydantoin. Creatinine + H2O <=> N-Methylhydantoin + Ammonia (R02922, EC 3.5.4.21). Catalysed by cytosine/creatinine deaminase: Bcell_1091, Bcell_1234.
  3'-Phosphoadenylyl sulfate <=> Adenylyl sulfate. 3'-Phosphoadenylyl sulfate + H2O <=> Adenylyl sulfate + Orthophosphate (R00508, EC 3.1.3.7). Catalysed by bifunctional oligoribonuclease and PAP phosphatase NrnA: Bcell_3233.
  Parapyruvate <=> Pyruvate. Parapyruvate <=> 2 Pyruvate (R00008, EC 4.1.3.17). Catalysed by 4-hydroxy-4-methyl-2-oxoglutarate aldolase: Bcell_1340.
  D-Galactose <=> D-Tagatose (R13545, EC 5.3.1.4). Catalysed by L-arabinose isomerase: Bcell_1213.
  Arabinan <=> L-Arabinose. Arabinan + H2O <=> Arabinan + L-Arabinose (R01762, EC 3.2.1.55). Catalysed by alpha-L-arabinofuranosidase: Bcell_0621.
  Raffinose <=> Sucrose. Raffinose + H2O <=> D-Galactose + Sucrose (R01103, EC 3.2.1.22). Catalysed by alpha-galactosidase: Bcell_1453; alpha-galactosidase: Bcell_1099, Bcell_1103.
  Melibiose <=> D-Glucose. Melibiose + H2O <=> D-Galactose + D-Glucose (R01101, EC 3.2.1.22). Catalysed by alpha-galactosidase: Bcell_1453; alpha-galactosidase: Bcell_1099, Bcell_1103.
  D-Gal alpha 1->6D-Gal alpha 1->6D-Glucose <=> D-Galactose. D-Gal alpha 1->6D-Gal alpha 1->6D-Glucose + H2O <=> D-Galactose + Melibiose (R05549, EC 3.2.1.22). Catalysed by alpha-galactosidase: Bcell_1453; alpha-galactosidase: Bcell_1099, Bcell_1103.
  Raffinose <=> Stachyose. Stachyose + H2O <=> Raffinose + D-Galactose (R03634, EC 3.2.1.22). Catalysed by alpha-galactosidase: Bcell_1453; alpha-galactosidase: Bcell_1099, Bcell_1103.
  sn-Glycerol 3-phosphate <=> Glycerone phosphate. sn-Glycerol 3-phosphate + NAD+ <=> Glycerone phosphate + NADH + H+ (R00842, EC 1.1.1.94). Catalysed by glycerol-3-phosphate dehydrogenase (NAD(P)+): Bcell_1857.
  sn-Glycerol 3-phosphate <=> Glycerone phosphate. sn-Glycerol 3-phosphate + NADP+ <=> Glycerone phosphate + NADPH + H+ (R00844, EC 1.1.1.94). Catalysed by glycerol-3-phosphate dehydrogenase (NAD(P)+): Bcell_1857.
  sn-Glycerol 3-phosphate <=> Glycerol. ATP + Glycerol <=> ADP + sn-Glycerol 3-phosphate (R00847, EC 2.7.1.30). Catalysed by glycerol kinase: Bcell_1385.
  sn-Glycerol 3-phosphate <=> Glycerone phosphate. sn-Glycerol 3-phosphate + FAD <=> Glycerone phosphate + FADH2 (R00848, EC 1.1.5.3). Catalysed by glycerol-3-phosphate dehydrogenase: Bcell_3477.
  sn-Glycerol 3-phosphate <=> 1-Acyl-sn-glycerol 3-phosphate. Acyl phosphate + sn-Glycerol 3-phosphate <=> 1-Acyl-sn-glycerol 3-phosphate + Orthophosphate (R12241, EC 2.3.1.275). Catalysed by acyl phosphate:glycerol-3-phosphate acyltransferase: Bcell_1856, Bcell_2862.
  1,2-Diacyl-sn-glycerol <=> Phosphatidate. ATP + 1,2-Diacyl-sn-glycerol <=> ADP + Phosphatidate (R02240, EC 2.7.1.107). Catalysed by diacylglycerol kinase (ATP): Bcell_0441.
  1,2-Diacyl-sn-glycerol <=> 3-D-Glucosyl-1,2-diacylglycerol. UDP-glucose + 1,2-Diacyl-sn-glycerol <=> UDP + 3-D-Glucosyl-1,2-diacylglycerol (R02689, EC 2.4.1.315). Catalysed by processive 1,2-diacylglycerol beta-glucosyltransferase: Bcell_0723, Bcell_2692.
  3-D-Glucosyl-1,2-diacylglycerol <=> Diglucosyldiacylglycerol. 3-D-Glucosyl-1,2-diacylglycerol + UDP-glucose <=> Diglucosyldiacylglycerol + UDP (R04377, EC 2.4.1.315). Catalysed by processive 1,2-diacylglycerol beta-glucosyltransferase: Bcell_0723, Bcell_2692.
  Diglucosyldiacylglycerol <=> Glycerophosphoglycoglycerolipid. Phosphatidylglycerol + Diglucosyldiacylglycerol <=> 1,2-Diacyl-sn-glycerol + Glycerophosphoglycoglycerolipid (R05081, EC 2.7.8.20). Catalysed by lipoteichoic acid synthase: Bcell_1411, Bcell_3464.
  alpha-Kojibiosyldiacylglycerol <=> Glycerophosphoglycoglycerolipid. Phosphatidylglycerol + alpha-Kojibiosyldiacylglycerol <=> 1,2-Diacyl-sn-glycerol + Glycerophosphoglycoglycerolipid (R10849, EC 2.7.8.20). Catalysed by lipoteichoic acid synthase: Bcell_1411, Bcell_3464.
  N-Acetyl-D-glucosamine 6-phosphate <=> D-Glucosamine 6-phosphate. N-Acetyl-D-glucosamine 6-phosphate + H2O <=> D-Glucosamine 6-phosphate + Acetate (R02059, EC 3.5.1.25). Catalysed by N-acetylglucosamine-6-phosphate deacetylase: Bcell_3697.
  Lactosylceramide <=> Globotriaosylceramide. H2O + Globotriaosylceramide <=> D-Galactose + Lactosylceramide (R05961, EC 3.2.1.22). Catalysed by alpha-galactosidase: Bcell_1453; alpha-galactosidase: Bcell_1099, Bcell_1103.
  Globotriaosylceramide <=> Globoside. H2O + Globoside <=> N-Acetyl-D-galactosamine + Globotriaosylceramide (R05963, EC 3.2.1.52). Catalysed by hexosaminidase: Bcell_3703.
  GM3 <=> GM2. GM2 + H2O <=> GM3 + N-Acetyl-D-galactosamine (R06004, EC 3.2.1.52). Catalysed by hexosaminidase: Bcell_3703.
  CDP-diacylglycerol <=> Phosphatidylglycerophosphate. CDP-diacylglycerol + sn-Glycerol 3-phosphate <=> CMP + Phosphatidylglycerophosphate (R01801, EC 2.7.8.5). Catalysed by CDP-diacylglycerol---glycerol-3-phosphate 3-phosphatidyltransferase: Bcell_2432.
  Cardiolipin <=> Phosphatidylglycerol. 2 Phosphatidylglycerol <=> Cardiolipin + Glycerol (R07390, EC 2.7.8.-). Catalysed by cardiolipin synthase A/B: Bcell_1985, Bcell_2902, Bcell_4119.
